One subsystem of SRR9220459.asm1 (Gibbons-Lab/2021_microbiome_course_data), a genome-scale metabolic model of an organism or community that the file does not name: 10 reactions and 9 genes.
The model file names no subsystems; reactions are grouped by the subsystem or pathway that their identifiers have in BiGG, VMH, KEGG or MetaCyc, so a group may be only a fragment of its pathway.

1. Murein D,D-carboxypeptidase (murein5p3p) (periplasm), EC 3.4.16.4
   H2O + Two linked disacharide pentapeptide and tripeptide murein units (uncrosslinked, middle of chain) → D-Alanine + Two linked disacharide tetrapeptide and tripeptide murein units (uncrosslinked, middle of chain)  (periplasm)
   Genes: k141_212_32

2. Murein polymerizing transglycosylase
   2 Undecaprenyl-diphospho-N-acetylmuramoyl-(N-acetylglucosamine)-L-ala-D-glu-meso-2,6-diaminopimeloyl-D-ala-D-ala [cytosol] → 2 H+ [cytosol] + Two linked disacharide pentapeptide murein units (uncrosslinked, middle of chain) [periplasm] + 2 Undecaprenyl diphosphate [cytosol]
   Genes: k141_185_36 or k141_185_39 or k141_61_28 or k141_64_9 or (k141_61_28 and k141_64_9)

3. Murein crosslinking transpeptidase 1A:(A2pm->D-ala) (periplasm)
   Two linked disacharide pentapeptide murein units (uncrosslinked, middle of chain) → D-Alanine + Two disacharide linked murein units, pentapeptide crosslinked tetrapeptide (A2pm->D-ala) (middle of chain)  (periplasm)
   Genes: k141_185_35 or k141_413_16 or k141_422_6 or k141_51_22 or k141_64_9 or (k141_185_35 and k141_413_16 and k141_64_9)

4. Murein D,D-carboxypeptidase (murein5px4p) (periplasm), EC 3.4.16.4
   H2O + Two disacharide linked murein units, pentapeptide crosslinked tetrapeptide (A2pm->D-ala) (middle of chain) → D-Alanine + Two disacharide linked murein units, tetrapeptide corsslinked tetrapeptide (A2pm->D-ala) (middle of chain)  (periplasm)
   Genes: k141_212_32

5. Murein crosslinking transpeptidase 1B:(A2pm->A2pm) (periplasm)
   Two linked disacharide pentapeptide murein units (uncrosslinked, middle of chain) → D-Alanyl-D-alanine + Two disacharide linked murein units, pentapeptide corsslinked tripeptide (A2pm->A2pm) (middle of chain)  (periplasm)
   Genes: k141_413_16 or k141_51_22 or k141_64_9

6. Murein D,D-carboxypeptidase (murein5p5p) (periplasm), EC 3.4.16.4
   H2O + Two linked disacharide pentapeptide murein units (uncrosslinked, middle of chain) → D-Alanine + Two linked disacharide pentapeptide and tetrapeptide murein units (uncrosslinked, middle of chain)  (periplasm)
   Genes: k141_212_32

7. Murein D,D-carboxypeptidase (murein5p4p) (periplasm), EC 3.4.16.4
   H2O + Two linked disacharide pentapeptide and tetrapeptide murein units (uncrosslinked, middle of chain) → D-Alanine + Two linked disacharide tetrapeptide murein units (uncrosslinked, middle of chain)  (periplasm)
   Genes: k141_212_32

8. Murein polymerizing transglycosylase 2 (three linked units)
   Two linked disacharide pentapeptide murein units (uncrosslinked, middle of chain) [periplasm] + Undecaprenyl-diphospho-N-acetylmuramoyl-(N-acetylglucosamine)-L-ala-D-glu-meso-2,6-diaminopimeloyl-D-ala-D-ala [cytosol] → H+ [cytosol] + Three linked disacharide pentapeptide murein units (uncrosslinked, middle of chain) [periplasm] + Undecaprenyl diphosphate [cytosol]
   Genes: k141_185_39 or k141_61_28 or k141_64_9 or (k141_61_28 and k141_64_9)

9. Murein crosslinking transpeptidase 1A:(A2pm->D-ala) (periplasm)
   Three linked disacharide pentapeptide murein units (uncrosslinked, middle of chain) → 2 D-Alanine + Three disacharide linked murein units (pentapeptide crosslinked tetrapeptide (A2pm->D-ala) tetrapeptide corsslinked tetrapeptide (A2pm->D-ala)) (middle of chain)  (periplasm)
   Genes: k141_185_35 or k141_413_16 or k141_422_6 or k141_51_22 or k141_64_9 or (k141_185_35 and k141_413_16 and k141_64_9)

10. Murein D,D-carboxypeptidase (murein5px4px4p) (periplasm), EC 3.4.16.4
   H2O + Three disacharide linked murein units (pentapeptide crosslinked tetrapeptide (A2pm->D-ala) tetrapeptide corsslinked tetrapeptide (A2pm->D-ala)) (middle of chain) → D-Alanine + Three disacharide linked murein units (tetrapeptide crosslinked tetrapeptide (A2pm->D-ala) & tetrapeptide corsslinked tetrapeptide (A2pm->D-ala)) (middle of chain)  (periplasm)
   Genes: k141_212_32

Genes: k141_185_35, k141_413_16, k141_422_6, k141_51_22, k141_64_9, k141_212_32, k141_185_36, k141_185_39, k141_61_28

Subsystem: Murein Biosynthesis